Phosphatidylcholine Biosynthesis PC(18:3(9Z,12Z,15Z)/22:6(4Z,7Z,10Z,13Z,16Z,19Z)) (SMP0080691, PW081707)

Organism: Bos taurus
Category: Metabolite Pathway / Metabolic
Propagated by homology from SMP0014531

Description
Phosphatidylcholines (PC) are a class of phospholipids that incorporate a phosphocholine headgroup into a diacylglycerol backbone. They are the most abundant phospholipid in eukaryotic cell membranes and has both structural and signalling roles. In eukaryotes, there exist two phosphatidylcholine biosynthesis pathways: the Kennedy pathway and the methylation pathway. The Kennedy pathway begins with the direct phosphorylation of free choline into phosphocholine followed by conversion into CDP-choline and subsequently phosphatidylcholine. It is the major synthesis route in animals. The methylation pathway involves the 3 successive methylations of phosphatidylethanolamine to form phosphatidylcholine. The first reaction of the Kennedy pathway involves the cytosol-localized enzyme choline/ethanolamine kinase catalyzing the conversion of choline into phosphocholine. Second, choline-phosphate cytidylyltransferase, localized to the endoplasmic reticulum membrane, catalyzes the conversion of phosphocholine to CDP-choline. Last, choline/ethanolaminephosphotransferase catalyzes phosphatidylcholine biosynthesis from CDP-choline. It requires either magnesium or manganese ions as cofactors. A parallel Kennedy pathway forms phosphatidylethanolamine from ethanolamine - the only difference being a different enzyme, ethanolamine-phosphate cytidylyltransferase, catalyzing the second step. Phosphatidylethanolamine is also synthesized from phosphatidylserine in the mitochondrial membrane by phosphatidylserine decarboxylase. Phosphatidylethanolamine funnels into the methylation pathway in which phosphatidylethanolamine N-methyltransferase (PEMT) then catalyzes three sequential N-methylation steps to convert phosphatidylethanolamine to phosphatidylcholine. PEMT uses S-adenosyl-L-methionine as a methyl donor.

Proteins
Phosphatidylethanolamine N-methyltransferase (PEMT, Q7YRH6); Phosphatidylserine decarboxylase proenzyme, mitochondrial (PISD, Q58DH2); Ethanolamine-phosphate cytidylyltransferase (PCYT2, Q5EA75); Choline kinase alpha (CHKA, F1MI39); Ethanolaminephosphotransferase 1 (SELENOI, Q17QM4)

Metabolites
Adenosine diphosphate; Adenosine triphosphate; CDP-Choline; CDP-Ethanolamine; Carbon dioxide; Choline; Cytidine monophosphate; Cytidine triphosphate; DG(18:3(9Z,12Z,15Z)/22:6(4Z,7Z,10Z,13Z,16Z,19Z)/0:0); Ethanolamine; Hydrogen Ion; O-Phosphoethanolamine; PC(18:3(9Z,12Z,15Z)/22:6(4Z,7Z,10Z,13Z,16Z,19Z)); PE(18:3(9Z,12Z,15Z)/22:6(4Z,7Z,10Z,13Z,16Z,19Z)); PE-NMe(18:3(9Z,12Z,15Z)/22:6(4Z,7Z,10Z,13Z,16Z,19Z)); PE-NMe2(18:3(9Z,12Z,15Z)/22:6(4Z,7Z,10Z,13Z,16Z,19Z)); PS(18:3(9Z,12Z,15Z)/22:6(4Z,7Z,10Z,13Z,16Z,19Z)); Phosphorylcholine; Pyrophosphate; S-Adenosylhomocysteine; S-Adenosylmethionine

Reactions and transport
1. PS(18:3(9Z,12Z,15Z)/22:6(4Z,7Z,10Z,13Z,16Z,19Z)) => PE(18:3(9Z,12Z,15Z)/22:6(4Z,7Z,10Z,13Z,16Z,19Z)) + Carbon dioxide; enzyme: Phosphatidylserine decarboxylase proenzyme, mitochondrial (PISD)
2. Transport: PE(18:3(9Z,12Z,15Z)/22:6(4Z,7Z,10Z,13Z,16Z,19Z)) [Endoplasmic Reticulum Membrane] => PE(18:3(9Z,12Z,15Z)/22:6(4Z,7Z,10Z,13Z,16Z,19Z)) [Mitochondrial membrane]
3. Transport: PE(18:3(9Z,12Z,15Z)/22:6(4Z,7Z,10Z,13Z,16Z,19Z)) [Mitochondrial Inner Membrane] => PE(18:3(9Z,12Z,15Z)/22:6(4Z,7Z,10Z,13Z,16Z,19Z)) [Mitochondrial membrane]
4. PE(18:3(9Z,12Z,15Z)/22:6(4Z,7Z,10Z,13Z,16Z,19Z)) + S-Adenosylmethionine => PE-NMe(18:3(9Z,12Z,15Z)/22:6(4Z,7Z,10Z,13Z,16Z,19Z)) + S-Adenosylhomocysteine; enzyme: Phosphatidylethanolamine N-methyltransferase (PEMT)
5. PE-NMe(18:3(9Z,12Z,15Z)/22:6(4Z,7Z,10Z,13Z,16Z,19Z)) + S-Adenosylmethionine => S-Adenosylhomocysteine + PE-NMe2(18:3(9Z,12Z,15Z)/22:6(4Z,7Z,10Z,13Z,16Z,19Z)); enzyme: Phosphatidylethanolamine N-methyltransferase (PEMT); EC 2.1.1.71
6. PE-NMe2(18:3(9Z,12Z,15Z)/22:6(4Z,7Z,10Z,13Z,16Z,19Z)) + S-Adenosylmethionine => S-Adenosylhomocysteine + PC(18:3(9Z,12Z,15Z)/22:6(4Z,7Z,10Z,13Z,16Z,19Z)); enzyme: Phosphatidylethanolamine N-methyltransferase (PEMT); EC 2.1.1.71
7. Transport: PC(18:3(9Z,12Z,15Z)/22:6(4Z,7Z,10Z,13Z,16Z,19Z)) [Endoplasmic Reticulum Membrane] => PC(18:3(9Z,12Z,15Z)/22:6(4Z,7Z,10Z,13Z,16Z,19Z)) [Mitochondrial membrane]
8. Ethanolamine + Adenosine triphosphate => Adenosine diphosphate + Hydrogen Ion + O-Phosphoethanolamine; enzyme: Choline kinase alpha (CHKA); EC 2.7.1.82
9. Cytidine triphosphate + O-Phosphoethanolamine => CDP-Ethanolamine + Pyrophosphate; enzyme: Ethanolamine-phosphate cytidylyltransferase (PCYT2); EC 2.7.7.14
10. CDP-Ethanolamine + DG(18:3(9Z,12Z,15Z)/22:6(4Z,7Z,10Z,13Z,16Z,19Z)/0:0) => Cytidine monophosphate + PE(18:3(9Z,12Z,15Z)/22:6(4Z,7Z,10Z,13Z,16Z,19Z)); enzyme: Ethanolaminephosphotransferase 1 (SELENOI)
11. Choline + Adenosine triphosphate => Adenosine diphosphate + Phosphorylcholine; enzyme: Choline kinase alpha (CHKA)
12. Cytidine triphosphate + Phosphorylcholine => CDP-Choline + Pyrophosphate; enzyme: Ethanolamine-phosphate cytidylyltransferase (PCYT2); EC 2.7.7.15
13. DG(18:3(9Z,12Z,15Z)/22:6(4Z,7Z,10Z,13Z,16Z,19Z)/0:0) + CDP-Choline => Cytidine monophosphate + Hydrogen Ion + PC(18:3(9Z,12Z,15Z)/22:6(4Z,7Z,10Z,13Z,16Z,19Z)); enzyme: Ethanolaminephosphotransferase 1 (SELENOI)

References
PMID 16305752, PMID 19393038, PMID 6859873